bin_023 (David-Lee86/min-com-choc): UTP and CTP de novo biosynthesis
Organism: an organism or community that the file does not name
3 reactions and 3 genes.

reaction | equation | compartment | EC | gene rule | PMID
RXN-12002: ATP:nucleoside-phosphate phosphotransferase | ATP + UMP -> ADP + UDP | cytosol | - | (bin_023_contig21_3266_3616_-) or (bin_023_contig83_120823_121026_-) or (bin_023_contig83_120504_120938_-) | -
UDPKIN-RXN: ATP:nucleoside-diphosphate phosphatransferase | ATP + UDP -> ADP + UTP | cytosol | - | - | -
CTPSYN-RXN: UTP:ammonia ligase(ADP-forming) | ATP + UTP + L-glutamine + H2O -> 2 H+ + ADP + phosphate + CTP + L-glutamate | cytosol | - | - | -